SRR9205720.asm1 (Gibbons-Lab/2021_microbiome_course_data): Fatty acid synthesis
Organism: an organism or community that the file does not name
4 reactions and 8 genes.
The model file names no subsystems; reactions are grouped by the subsystem or pathway that their identifiers have in BiGG, VMH, KEGG or MetaCyc, so a group may be only a fragment of its pathway.

reaction | equation | compartment | EC | gene rule | PMID
Fatty acid biosynthesis (n-C14:1) | Dodecanoyl-ACP (n-C12:0ACP) + 2 H+ + Malonyl-[acyl-carrier protein] + Nicotinamide adenine dinucleotide phosphate - reduced -> Acyl carrier protein + CO2 + H2O + Nicotinamide adenine dinucleotide phosphate + Cis-tetradec-7-enoyl-[acyl-carrier protein] (n-C14:1) | cytosol | - | (k141_106_148 and k141_4_19 and k141_57_69 and k141_62_10 and k141_62_434) or (k141_106_148 and k141_4_19 and k141_57_69 and k141_62_10 and k141_93_138) | -
B-ketoacyl synthetase (octadecanoate) | Acetyl-CoA + 23 H+ + 8 Malonyl CoA + 16 Nicotinamide adenine dinucleotide phosphate - reduced -> 8 CO2 + 9 Coenzyme A + 7 H2O + 16 Nicotinamide adenine dinucleotide phosphate + Octadecanoate (n-C18:0) | cytosol | 2.3.1.41 | (k141_103_147 and k141_106_148 and k141_62_10 and k141_62_434) or (k141_106_148 and k141_28_309 and k141_57_69 and k141_62_10 and k141_62_434) | -
B-ketoacyl synthetase (n-C18:1) | Acetyl-CoA + 22 H+ + 8 Malonyl CoA + 15 Nicotinamide adenine dinucleotide phosphate - reduced -> 8 CO2 + 9 Coenzyme A + 7 H2O + 15 Nicotinamide adenine dinucleotide phosphate + Octadecenoate (n-C18:1) | cytosol | - | (k141_103_147 and k141_106_148 and k141_62_10 and k141_62_434) or (k141_106_148 and k141_28_309 and k141_57_69 and k141_62_10 and k141_62_434) | -
B-ketoacyl synthetase (n-C16:1) | Acetyl-CoA + 19 H+ + 7 Malonyl CoA + 13 Nicotinamide adenine dinucleotide phosphate - reduced -> 7 CO2 + 8 Coenzyme A + 6 H2O + Hexadecenoate (n-C16:1) + 13 Nicotinamide adenine dinucleotide phosphate | cytosol | - | (k141_103_147 and k141_106_148 and k141_62_10 and k141_62_434) or (k141_106_148 and k141_28_309 and k141_57_69 and k141_62_10 and k141_62_434) | -

Genes: k141_106_148, k141_4_19, k141_57_69, k141_62_10, k141_62_434, k141_93_138, k141_103_147, k141_28_309